# Benzoate degradation - Sulfitobacter sp. DSM 110093
KEGG pathway sulm00362
Organism: Sulfitobacter sp. DSM 110093 (Prokaryotes > Bacteria > Alphaproteobacteria > Rhodobacterales)
Projected from a reference pathway through KEGG orthologs, so not all of it need apply to this organism.
Only part of this genome's gene assignments is listed here.
Class: Metabolism > Xenobiotics biodegradation and metabolism

Reactions
  Cyclohexane-1-carboxylate => trans-4-Hydroxycyclohexanecarboxylate. Cyclohexane-1-carboxylate + 2 Reduced ferredoxin + Oxygen + 2 H+ <=> trans-4-Hydroxycyclohexanecarboxylate + 2 Oxidized ferredoxin + H2O (R13327, EC 1.14.15.40). Catalysed by ferredoxin, 2Fe-2S: fdxE (DSM110093_01092).
  3-Oxoadipyl-CoA => Succinyl-CoA + Acetyl-CoA. Succinyl-CoA + Acetyl-CoA <=> CoA + 3-Oxoadipyl-CoA (R00829, EC 2.3.1.174). Catalysed by 3-oxoadipyl-CoA thiolase: pcaF_1 (DSM110093_00187).
  Pimeloyl-CoA => 6-Carboxyhex-2-enoyl-CoA. Pimeloyl-CoA + NAD+ <=> 6-Carboxyhex-2-enoyl-CoA + NADH + H+ (R05311, EC 1.3.1.62). Catalysed by pimeloyl-CoA dehydrogenase small subunit: carC_2 (DSM110093_02836).
  Glutaryl-CoA => Crotonoyl-CoA. Glutaryl-CoA + Electron-transferring flavoprotein <=> Crotonoyl-CoA + Reduced electron-transferring flavoprotein + CO2 (R02488, EC 1.3.8.6). Catalysed by glutaryl-CoA dehydrogenase: acdA_1 (DSM110093_00828).
